Arnold2014_WT_Cntl_Loopless (HAHerrmann/FluxSamplingCol0Fum2): leucine synthesis
Organism: Arabidopsis thaliana
6 reactions and 14 genes.

- 3-Methyl-2-oxobutanoate + Acetyl-Coenzyme A + H2O, water => CoA + H+, proton + 2-Isopropylmalate in the chloroplast. 2-IPM synthase (EC 2.3.3.13), encoded by 2*(MAML-4) or 4*(IMS1). Closed in the default model.
- 2-Isopropylmalate => H2O, water + 2-Isopropylmaleate in the chloroplast. 3-IPM dehydratase (EC 4.2.1.33), encoded by (AT2G43090 or IPMI2 or IPMI1) and IIL1. Closed in the default model.
- 2-Isopropylmaleate + H2O, water => 3-Isopropylmalate in the chloroplast. 3-IPM dehydratase (EC 4.2.1.33), encoded by (AT2G43090 or IPMI2 or IPMI1) and IIL1. Closed in the default model.
- 3-Isopropylmalate + NAD+ => H+, proton + NADH + 2-Isopropyl-3-oxosuccinate in the chloroplast. 3-IPM dehydrogenase (EC 1.1.1.85), encoded by IMD2 or IMD1 or IMD3. Closed in the default model.
- 2-Isopropyl-3-oxosuccinate + H+, proton => 4-Methyl-2-oxopentanoate + CO2, carbon dioxide in the chloroplast. spontaneous, no gene assigned. Closed in the default model.
- 4-Methyl-2-oxopentanoate + Glutamate => Leucine + alpha-Ketoglutarate, 2-Oxoglutarate in the chloroplast. B.-chain-aa transaminase (EC 2.6.1.42), encoded by BCAT3 or BCAT-2 or ATBCAT-5. Closed in the default model.